Exchange reactions in Homo sapiens
Subsystem of genericHuman2 (SysBioChalmers/LiverCellMetabolismSimulation), a genome-scale metabolic model of Homo sapiens. It holds 461 reactions.

Boundary reactions, compartment s, both ways: benzo[a]pyrene; naphthalene; aflatoxin B1; trichloroethene; bromobenzene; 7,12-dimethylbenz[a]anthracene; 4-(n-nitrosomethylamino)-1-(3-pyridyl)-1-butanone; 1-nitronaphthalene; 1,1-dichloroethylene; 1,2-dibromoethane; TAG-extraction; propanoate; butyrate; valeric acid; hexanoic acid; heptylic acid; octanoic acid; nonanoic acid; decanoic acid; undecylic acid; NEFA blood pool in; glucose; H2O; alanine; asparagine; glutamine; tyrosine; cysteine; arginine; glycine; proline; serine; aspartate; glutamate; Pi; NH3; sulfate; urate; Fe2+; Na+; HCO3-; H+; zinc; K+; Ca2+; choline; ethanolamine; glycerol; acetate; ornithine; sulfite; phospholipids extracellular pool; methylimidazoleacetic acid; 4-aminobutyrate; dopamine; noradrenaline; 5-hydroxy-L-tryptophan; adrenaline; Fe3+; D-aspartate; D-alanine; ethanol; 5-formyl-THF; PNP; lactose; H2S; 1-methylnicotinamide; thiamin-P; thiamin-PPP; heme; dihydroneopterin; biotin; biocytin; heparan sulfate proteoglycan; keratan sulfate I; keratan sulfate I, degradation product 1; keratan sulfate II (core 2-linked); keratan sulfate II (core 4-linked); chondroitin sulfate A (GalNAc4S-GlcA) proteoglycan; chondroitin sulfate B - dermatan sulfate (IdoA2S-GalNAc4S) proteoglycan; chondroitin sulfate C (GalNAc6S-GlcA) proteoglycan; chondroitin sulfate D (GlcNAc6S-GlcA2S) proteoglycan; chondroitin sulfate E (GalNAc4,6diS-GlcA) proteoglycan; hyaluronate; hyaluronan biosynthesis, precursor 1; de-Fuc form of PA6; PA6; n2m2nmasn; sialyl-Tn antigen; disialyl-T antigen; estradiol-17beta 3-glucuronide; LPL; sarcosine; acetoacetate; pyruvate; (R)-3-hydroxybutanoate; L-lactate; D-lactate; mannose; xylitol; fructose; galactose; ADP-ribose; nicotinate; riboflavin; pyridoxine; pantothenate; folate; retinol; iodide; nitrite; chloride; alpha-tocopherol; alpha-tocotrienol; gamma-tocopherol; gamma-tocotrienol; ITP; dITP; hemoglobin; ascorbate; thiamin; hydrogen-cyanide; homoserine; lepidimoide; leukotriene F4; malonate; oxalate; chitin-component; lipoic acid; glucosamine; selenate; 2-acetyl-1-alkyl-sn-glycero-3-phosphocholine; 1-organyl-2-lyso-sn-glycero-3-phosphocholine; citrulline; apoC-lys; D-xylose; glycophosphatidylinositol-(GPI)-anchored-protein-precursor; 10-formyl-THF; 10-formyl-THF-glu(5); 10-formyl-THF-glu(6); 10-formyl-THF-glu(7); fatty acid-retinol pool; 13-cis-retinoyl-glucuronide; 24R,25-dihyoxyvitamin D2; (24R)-24,25-dihydroxycalciol; 4-nitrocatechol; 25-hydroxyvitamin D2; calcidiol; 2-hydroxybutyrate; 2-methylcitrate.
Boundary reactions, compartment s, both ways: 3,4-dihydroxyphenylethyleneglycol; L-dopa; cGMP; L-3-amino-isobutanoate; D-3-amino-isobutanoate; 4-hydroxy-debrisoquine; 4-hydroxyphenylacetate; isocaproic-aldehyde; 4-hydroxy-tolbutamide; 4-nitrophenyl-sulfate; 4-pyridoxate; 5-alpha-dihydrotestosterone; 5alpha-dihydrotestosterone-glucuronide; 5alpha-dihydrotestosterone-sulfate; pentaglutamyl-folate(DHF); 5-hydroxy-omeprazole; 5-methyl-THF; pentaglutamyl-folate(THF); hexaglutamyl-folate(DHF); 6beta-hydroxytestosterone; hexaglutamyl-folate(THF); heptaglutamyl-folate(DHF); heptaglutamyl-folate(THF); L-arabitol; acetaldehyde; acetone; type III A glycolipid; type IIIAb; N-acetylglucosamine; acetylcholine; sialyl(1,3)-sialyl(2,6)-galactosylgloboside; sialyl(2,3)-sialyl(2,6)-galactosylgloboside; 3,8-LD1; disialylgalactosylgloboside; VI3NeuAc-nLc6Cer; adenine; adenosine; ADP; ADP-ribose-2-phosphate; etiocholan-3alpha-ol-17-one 3-glucuronide; 1-alkyl-2-lysoglycerol-3-phosphocholine; AKG; beta-alanine; aldosterone; AMP; androsterone; androsterone-glucuronide; antipyrine; alpha-pinene-oxide; (+)-alpha-pinene; 20alpha-hydroxy-4-pregnen-3-one; aquacob(III)alamin; L-arabinose; bilirubin-bisglucuronoside; bilirubin-monoglucuronoside; bilirubin; cAMP; beta-carotene; (-)-trans-carveol; calcitroic acid; cys-gly; cholate; glycocholate; taurocholate; glycochenodeoxycholate; taurochenodeoxycholate; cholesterol; citrate; CMP; CO; coumarin; creatine; cytosine; L-carnitine; cortisol; corticosterone; cytidine; deoxycytidine; deoxyadenosine; 5-deoxyadenosine; debrisoquin; deoxyguanosine; dehydroascorbic acid; dehydroepiandrosterone sulfate; dihydrofolate; digalactosylceramidesulfate; deoxyinosine; edaravone; 2,6-dimethylheptanoyl-carnitine; dopamine-3-O-sulfate; deoxyribose; deoxyuridine; aflatoxin B1-exo-8,9-epoxide; ebastine; hydroxylated-ebastine; estradiol-17beta; 16-glucuronide-estriol; estrone-glucuronide; estrone 3-sulfate; formate; III3Fuc-nLc6Cer; glycolipid; fucacgalfucgalacglcgalgluside heparan sulfate; IV3NeuAc,III3Fuc-nLc4Cer; IV3Neu5Ac,III4Fuc-Lc4Cer; fucfuc132galacglcgal14acglcgalgluside heparan sulfate; fucfucfucgalacglc13galacglcgal14acglcgalgluside heparan sulfate; fucfucfucgalacglcgal14acglcgalgluside heparan sulfate; lacto-N-fucopentaosyl-III-ceramide; fucgalfucgalacglcgalgluside heparan sulfate; fucosyl-galactosylgloboside; 6-deoxy-L-galactose; gal-glcnac-gal-globoside; galfuc12gal14acglcgalgluside heparan sulfate; galfucgalacglcgal14acglcgalgluside heparan sulfate; galgalfucfucgalacglcgalacglcgal14acglcgalgluside heparan sulfate; galgalgalthcrm heparan sulfate; globoside; GD1beta; (5-L-glutamyl)-L-amino acid; GD1c; GDP; betaine; glycerate; GMP; GP1c; GP1calpha; GQ1b; GQ1balpha; guanosine; GT1a; GSSG; GSH; GTP; guanine; H2O2; 4-hydroxy-17beta-estradiol; umbelliferone; 6-hydroxypaclitaxel; hypoxanthine; IDP; IMP; inositol; inosine; cystine; leukotriene A4; leukotriene B4; leukotriene C4; LTD4; leukotriene E4.
Boundary reactions, compartment s, both ways: limonene; maltose; maltotriose; methanol; L-metanephrine; 3-mercaptolactate-cysteine-disulfide; methylglyoxal; NAD+; NADP+; nicotinamide; nifedipine; hydroxy-nifedipine; NO; norepinephrine sulfate; O2-; 9-O-acetylated-GD3; 9-O-acetylated-GT3; hydroxide; omeprazole; (1R,2S)-naphthalene 1,2-oxide; [protein]-L-lysine; perillyl alcohol; phenylacetylglutamine; phylloquinone; progesterone; D-proline; prostaglandin D2; prostaglandin E1; prostaglandin E2; prostaglandin F2alpha; pyridoxamine; pyridoxal; ribitol; retinoate; retinoyl-glucuronide; ribose; D-serine; (S)-3-sulfolactate; sphingosylphosphorylcholine; sphinganine-1-phosphate; sphingosine-1-phosphate; serotonin; starch structure 1; starch structure 2; succinate; sucrose; D-tagatose; taurine; paclitaxel; thiocyanate; THF; thymine; thymidine; thyroxine; tolbutamide; trehalose; triiodothyronine; 3,5,3-triiodothyronine-4-sulfate; testosterone; testosterone glucuronide; testosterone sulfate; thiosulfate; thromboxane A2; tyramine-O-sulfate; UDP; UMP; uracil; urea; uridine; UTP; vitamin D2; vitamin D3; 12-hydroxydodecanoic acid; 14-hydroxytetradecanoic acid; 16-hydroxyhexadecanoic acid; 19-hydroxytestosterone; galactosylglycerol; maltodecaose; phenylacetylglycine; XTP; itaconate; estriol; etiocholanolone; D-ornithine; D-arginine; ADP-glucose; ADP-mannose; D-ribulose; creatinine; glucose-1,6-bisphosphate; hyodeoxycholate; glycodeoxycholate; L-iduronic acid; 4-nitrophenyl-phosphate; 5-L-gamma-glutamyl; agmatine; D-glucitol; G00022; G00032; G00086; N-acetyl-D-mannosamine; orotate; pyridoxal-phosphate; spermine dialdehyde; xanthurenate; homovanillate; G00040; G00079; G00082; G00083; V3(NeuAc)2-Gb5Cer; n5m2masn; coproporphyrin I; coproporphyrin III; gpi_sig; dgpi_prot heparan sulfate; dem2emgacpail_prot heparan sulfate; glcnac-alpha-1,4-core 2; 3-deoxy-D-glycero-D-galacto-2-nonulosonic acid; eumelanin; core 5; core 7; core 8; mem2emgacpail_prot heparan sulfate; 4-hydroxyretinoic acid; m3gacpail_prot heparan sulfate; spermine; dolichol; glycogen; albumin.
Boundary reactions, compartment s, leaves the system: chylomicron; VLDL; HDL; LDL; chylomicron remnant; VLDL remnant; HDL remnant; LDL remnant; SMCFA-blood-pool; linoleate; linolenate; phytanic acid; histidine; isoleucine; leucine; lysine; methionine; phenylalanine; threonine; tryptophan; valine; O2; VLDL; HDL; LDL; chylomicron remnant; VLDL remnant; HDL remnant; LDL remnant; NEFA blood pool out; CO2.